A KEGG organism pathway
Organism: Dickeya fangzhongdai ND14b (Prokaryotes > Bacteria > Enterobacteria > Dickeya)
Genes are placed on KEGG's reference pathway by orthology. The organism may not use every step.

## Genes
  LH89_02065: DNA polymerase III subunit theta [K02345; EC 2.7.7.7]
  LH89_18025: DNA polymerase III subunit epsilon [K02342; EC 2.7.7.7]
  dnaE (LH89_07205): DNA polymerase III subunit alpha [K02337; EC 2.7.7.7]
  LH89_06545: DNA polymerase III subunits gamma and tau [K02343; EC 2.7.7.7]
  LH89_21150: DNA polymerase III subunit delta' [K02341; EC 2.7.7.7]
  holA (LH89_06125): DNA polymerase III subunit delta [K02340; EC 2.7.7.7]
  LH89_09020: DNA polymerase III subunit psi [K02344; EC 2.7.7.7]
  LH89_10155: DNA polymerase III subunit chi [K02339; EC 2.7.7.7]
  LH89_12245: DNA polymerase III subunit beta [K02338; EC 2.7.7.7]
  LH89_16600: DNA helicase [K02314; EC 5.6.2.3]
  LH89_20380: helicase DnaB [K02314; EC 5.6.2.3]
  dnaG (LH89_09255): DNA primase [K02316; EC 2.7.7.101]
  LH89_16500: single-stranded DNA-binding protein [K03111]
  LH89_18020: ribonuclease H [K03469; EC 3.1.26.4]
  rnhB (LH89_07210): ribonuclease HII [K03470; EC 3.1.26.4]
  LH89_12745: DNA polymerase I [K02335; EC 2.7.7.7]
  ligB (LH89_12845): NAD-dependent DNA ligase LigB [K01972; EC 6.5.1.2]
  ligA (LH89_16990): NAD-dependent DNA ligase LigA [K01972; EC 6.5.1.2]

The pathway described above: DNA replication - Dickeya fangzhongdai ND14b
KEGG pathway ced03030
Class: Genetic Information Processing > Replication and repair

A complex network of interacting proteins and enzymes is required for DNA replication. Generally, DNA replication follows a multistep enzymatic pathway. At the DNA replication fork, a DNA helicase (DnaB or MCM complex) precedes the DNA synthetic machinery and unwinds the duplex parental DNA in cooperation with the SSB or RPA. On the leading strand, replication occurs continuously in a 5 to 3 direction, whereas on the lagging strand, DNA replication occurs discontinuously by synthesis and joining of short Okazaki fragments. In prokaryotes, the leading strand replication apparatus consists of a DNA polymerase (pol III core), a sliding clamp (beta), and a clamp loader (gamma delta complex). The DNA primase (DnaG) is needed to form RNA primers. Normally, during replication of the lagging-strand DNA template, an RNA primer is removed either by an RNase H or by the 5 to 3 exonuclease activity of DNA pol I, and the DNA ligase joins the Okazaki fragments. In eukaryotes, three DNA polymerases (alpha, delta, and epsilon) have been identified. DNA primase forms a permanent complex with DNA polymerase alpha. PCNA and RFC function as a clamp and a clamp loader. FEN 1 and RNase H1 remove the RNA from the Okazaki fragments and DNA ligase I joins the DNA.
